HS (PaulineGHG/aucomana): folate transformations II
Organism: an organism or community that the file does not name
9 reactions and 13 genes.

reaction | equation | compartment | EC | gene rule | PMID
5-FORMYL-THF-CYCLO-LIGASE-RXN: 5,10-methenyltetrahydrofolate synthetase | a (6S)-5-formyltetrahydrofolate + ATP → a 5,10-methenyltetrahydrofolate + ADP + phosphate | cytosol | - | CP000802_1_3066 | -
METHENYLTHFCYCLOHYDRO-RXN: methylenetetrahydrofolate dehydrogenase/methenyltetrahydrofolate cyclohydrolase | a 5,10-methenyltetrahydrofolate + H2O ⇌ an N10-formyltetrahydrofolate + H+ | cytosol | - | CP000802_1_0603 | -
METHYLENETHFDEHYDROG-NADP-RXN: methylenetetrahydrofolate dehydrogenase/methenyltetrahydrofolate cyclohydrolase | a 5,10-methylenetetrahydrofolate + NADP+ ⇌ a 5,10-methenyltetrahydrofolate + NADPH | cytosol | - | CP000802_1_0603 | -
HOMOCYSMETB12-RXN: methionine synthase | L-homocysteine + a 5-methyltetrahydrofolate → L-methionine + a tetrahydrofolate | cytosol | - | (CP000802_1_4255) or (CP000802_1_4052) | -
FORMATETHFLIG-RXN: Formate:tetrahydrofolate ligase (ADP-forming) | ATP + formate + a tetrahydrofolate → an N10-formyltetrahydrofolate + ADP + phosphate | cytosol | - | CP000802_1_2207 | -
GCVMULTI-RXN: glycine cleavage system H protein | glycine + a tetrahydrofolate + NAD+ ⇌ a 5,10-methylenetetrahydrofolate + ammonium + CO2 + NADH | cytosol | - | (CP000802_1_3058) or (CP000802_1_3059) or (CP000802_1_3057) | -
GLYOHMETRANS-RXN: serine hydroxymethyltransferase | L-serine + a tetrahydrofolate ⇌ a 5,10-methylenetetrahydrofolate + glycine + H2O | cytosol | - | CP000802_1_2694 | -
THYMIDYLATESYN-RXN: thymidylate synthase | dUMP + a 5,10-methylenetetrahydrofolate → dTMP + a 7,8-dihydrofolate | cytosol | - | (CP000802_1_4071) or (CP000802_1_2966) | -
DIHYDROFOLATEREDUCT-RXN: dihydrofolate reductase | a 7,8-dihydrofolate + NADPH + H+ → a tetrahydrofolate + NADP+ | cytosol | - | (CP000802_1_1673) or (CP000802_1_0054) | -